Starch and sucrose metabolism in Bacteroides uniformis
Subsystem of 820.5511 (emmamglass/PATHGENN), a genome-scale metabolic model of Bacteroides uniformis. It holds 18 reactions and 59 genes.
The model file names no subsystems; reactions are grouped by the subsystem or pathway that their identifiers have in BiGG, VMH, KEGG or MetaCyc, so a group may be only a fragment of its pathway.
Gene identifiers with a prefix, such as bun:Bun01g_00040, appear to be sequence matches in KEGG and can belong to other species.

1. 1,4-alpha-D-Glucan:orthophosphate alpha-D-glucosyltransferase (rxn31426_c), EC 2.4.1.1
   Glucose-1-phosphate + Amylose <-> Starch + Phosphate  (cytosol)
   Genes: bun:Bun01g_00040 or bun:Bun01g_29820 or bun:Bun01g_19490 or let:O77CONTIG1_04657 or ttz:FHG85_03040

2. D-Glucoside glucohydrolase (rxn06403_c), EC 3.2.1.21
   D-Glucoside + H2O <-> ROH + D-Glucose  (cytosol)
   Genes: pary:A4V02_09075 or bun:Bun01g_10250 or salh:HMF8227_00894 or bis:DXK01_002960 or bun:Bun01g_08610 or bun:Bun01g_04130 or bun:Bun01g_10580 or bun:Bun01g_17020 or bun:Bun01g_09300 or bun:Bun01g_05130 or bun:Bun01g_20710 or bfs:BF9343_2818 or bun:Bun01g_10200 or bun:Bun01g_01090 or bdh:GV66_00745 or bhf:C3V43_10840 or bun:Bun01g_04100 or bun:Bun01g_32460 or bun:Bun01g_36040 or bun:Bun01g_32470 or bun:Bun01g_10240 or bun:Bun01g_16400

3. Alpha,Alpha-Trehalase (Vacuolar) (rxn30442_c), EC 3.2.1.28
   H2O + TRHL <-> 2 D-Glucose  (cytosol)
   Genes: msv:Mesil_0668

4. Cellobiose Glucohydrolase (rxn33580_c), EC 3.2.1.21
   CELB + H2O <-> 2 beta-D-Glucose  (cytosol)
   Genes: pary:A4V02_09075 or bun:Bun01g_10250 or salh:HMF8227_00894 or bis:DXK01_002960 or bun:Bun01g_08610 or bun:Bun01g_04130 or bun:Bun01g_10580 or bun:Bun01g_17020 or bun:Bun01g_09300 or bun:Bun01g_05130 or bun:Bun01g_20710 or bfs:BF9343_2818 or bun:Bun01g_10200 or bun:Bun01g_01090 or bdh:GV66_00745 or bhf:C3V43_10840 or bun:Bun01g_04100 or bun:Bun01g_32460 or bun:Bun01g_36040 or bun:Bun01g_32470 or bun:Bun01g_10240 or bun:Bun01g_16400

5. Cellobiose:Phosphate Alpha-D-Glucosyltransferase (rxn15098_c), EC 2.4.1.20
   Glucose-1-phosphate + beta-D-Glucose -> Phosphate + beta-Cellobiose  (cytosol)
   Genes: bun:Bun01g_02720

6. Isomaltose 6-alpha-D-glucanohydrolase (rxn15233_c), EC 3.2.1.10
   Brachiose + H2O <-> beta-D-Glucose + ALPHA-D-GLUCOSE  (cytosol)
   Genes: acm:AciX9_0202

7. maltose glucohydrolase (rxn32595_c), EC 3.2.1.20
   Maltose + H2O <-> 2 ALPHA-D-GLUCOSE  (cytosol)
   Genes: bun:Bun01g_02740 or gwc:GWCH70_0704 or pgo:FSB84_14530 or gsr:GS3922_12440 or bun:Bun01g_03950 or bun:Bun01g_08100 or bun:Bun01g_01050 or bun:Bun01g_28670 or bis:DXK01_013485 or hmn:HM131_08590 or bun:Bun01g_08280 or bcel:BcellWH2_04493 or bvu:BVU_0133 or hyj:FHG12_11455 or bun:Bun01g_08500

8. R06088 (rxn28256_c), EC 3.2.1.20, 3.2.1.26, 3.2.1.48
   H2O + Sucrose <-> FRUCTOSE + ALPHA-D-GLUCOSE  (cytosol)
   Genes: bun:Bun01g_02740 or gwc:GWCH70_0704 or pgo:FSB84_14530 or gsr:GS3922_12440 or bun:Bun01g_03950 or bun:Bun01g_18140 or bun:Bun01g_08100 or bun:Bun01g_01050 or bun:Bun01g_28670 or bis:DXK01_013485 or hmn:HM131_08590 or bun:Bun01g_08280 or bcel:BcellWH2_04493 or bvu:BVU_0133 or kpj:N559_3834 or hyj:FHG12_11455 or bun:Bun01g_08500

9. Maltose:phosphate 1-beta-D-glucosyltransferase (rxn15222_c), EC 2.4.1.8
   beta-D-Glucose 1-phosphate + ALPHA-D-GLUCOSE -> Phosphate + Maltose  (cytosol)
   Genes: bun:Bun01g_19130

10. Protein-N(pai)-phosphohistidine:sugar N(pai)-phosphotransferase (rxn15449_c), EC 2.7.1.69
   Maltose + Protein N-pros-phosphohistidine <-> maltose-6-phosphate + Protein histidine  (cytosol)
   Genes: cjt:EG359_20970

11. rxn11965 (rxn11965_c), EC 2.7.1.69
   TRHL + Protein N-pros-phosphohistidine <-> Trehalose 6-phosphate + Protein histidine  (cytosol)
   Genes: cjt:EG359_20970

12. R06228 (rxn38812_c), EC 3.1.3.12
   H2O + Trehalose 6-phosphate <-> Phosphate + TRHL  (cytosol)
   Genes: nsr:NS506_01225 or bun:Bun01g_27650

13. Udpglucose:D-Glucose-6-Phosphate 1-Alpha-D-Glucosyltransferase, Nucleus (rxn35505_c), EC 2.4.1.15
   UDP-glucose + 6-O-phosphonato-alpha-D-glucopyranose <-> UDP + Trehalose 6-phosphate  (cytosol)
   Genes: bun:Bun01g_27650

14. Hexokinase (rxn38344_c), EC 2.7.1.1, 2.7.1.4
   ATP + FRUCTOSE <-> ADP + H+ + 6-O-phosphonato-beta-D-fructofuranose  (cytosol)
   Genes: bun:Bun01g_18200 or bme:BMEI1779 or bun:Bun01g_09220

15. Udp-Glucuronate Decarboxylase (rxn32978_c), EC 4.1.1.35
   UDPglucuronate + H+ -> UDP-xylose + CO2  (cytosol)
   Genes: bun:Bun01g_25070 or mcg:GL4_1629

16. beta-D-Glucose 1-phosphate 1,6-phosphomutase (rxn01967_c), EC 5.4.2.6
   beta-D-Glucose 1-phosphate <-> beta-D-Glucose 6-phosphate  (cytosol)
   Genes: bzg:C4H11_02055 or dys:G7050_16085

17. UDP glucuronic epimerase (rxn38824_c), EC 5.1.3.6
   UDPglucuronate <-> UDPgalacturonate  (cytosol)
   Genes: deo:CAY53_10930

18. Beta-Fructofuranosidase (rxn30018_c), EC 3.2.1.26
   6-Phosphosucrose + H2O <-> D-glucose-6-phosphate + D-Fructose  (cytosol)
   Genes: bun:Bun01g_18140 or kpj:N559_3834

Genes: bun:Bun01g_00040, bun:Bun01g_29820, bun:Bun01g_19490, let:O77CONTIG1_04657, ttz:FHG85_03040, pary:A4V02_09075, bun:Bun01g_10250, salh:HMF8227_00894, bis:DXK01_002960, bun:Bun01g_08610, bun:Bun01g_04130, bun:Bun01g_10580, bun:Bun01g_17020, bun:Bun01g_09300, bun:Bun01g_05130, bun:Bun01g_20710, bfs:BF9343_2818, bun:Bun01g_10200, bun:Bun01g_01090, bdh:GV66_00745, bhf:C3V43_10840, bun:Bun01g_04100, bun:Bun01g_32460, bun:Bun01g_36040, bun:Bun01g_32470, bun:Bun01g_10240, bun:Bun01g_16400, bun:Bun01g_25070, mcg:GL4_1629, bzg:C4H11_02055, dys:G7050_16085, bun:Bun01g_02740, gwc:GWCH70_0704, pgo:FSB84_14530, gsr:GS3922_12440, bun:Bun01g_03950, bun:Bun01g_08100, bun:Bun01g_01050, bun:Bun01g_28670, bis:DXK01_013485, hmn:HM131_08590, bun:Bun01g_08280, bcel:BcellWH2_04493, bvu:BVU_0133, hyj:FHG12_11455, bun:Bun01g_08500, bun:Bun01g_18140, kpj:N559_3834, cjt:EG359_20970, bun:Bun01g_18200, bme:BMEI1779, bun:Bun01g_09220, bun:Bun01g_02720, deo:CAY53_10930, acm:AciX9_0202, msv:Mesil_0668, nsr:NS506_01225, bun:Bun01g_27650, bun:Bun01g_19130